L_lactis_fbc_delGLNS (behzadk/ParaGEM): Glycolysis / Gluconeogenesis
Organism: an organism or community that the file does not name
19 reactions and 30 genes.
The model file names no subsystems; reactions are grouped by the subsystem or pathway that their identifiers have in BiGG, VMH, KEGG or MetaCyc, so a group may be only a fragment of its pathway.

reaction | equation | compartment | EC | gene rule | PMID
Alcohol dehydrogenase (ethanol, NADP) | Ethanol + Nicotinamide adenine dinucleotide phosphate <=> Acetaldehyde + H+ + Nicotinamide adenine dinucleotide phosphate - reduced | cytosol | 1.1.1.1, 1.1.1.184, 1.1.1.2 | AAK05647_1 | -
Enolase | D-Glycerate 2-phosphate <=> H2O + Phosphoenolpyruvate | cytosol | 4.2.1.11 | AAK04374_1 or AAK04742_1 | -
Pyruvate kinase | ADP + H+ + Phosphoenolpyruvate => ATP + Pyruvate | cytosol | 2.7.1.40 | AAK05430_1 | -
L-lactate dehydrogenase | L-Lactate + Nicotinamide adenine dinucleotide <=> H+ + Nicotinamide adenine dinucleotide - reduced + Pyruvate | cytosol | 1.1.1.27 | AAK05226_1 or AAK05429_1 | -
Pyruvate dehydrogenase | Coenzyme A + Nicotinamide adenine dinucleotide + Pyruvate => Acetyl-CoA + CO2 + Nicotinamide adenine dinucleotide - reduced | cytosol | 2.3.1.12 | (AAK04157_1 and AAK04158_1 and AAK04159_1) or (AAK04157_1 and AAK04158_1 and AAK04159_1 and AAK04160_1) | -
Glycine-cleavage complex | Nicotinamide adenine dinucleotide + Dihydrolipolprotein => H+ + Nicotinamide adenine dinucleotide - reduced + Lipoylprotein | cytosol | 1.8.1.4 | AAK04157_1 | -
Phosphoglycerate mutase | D-Glycerate 2-phosphate <=> 3-Phospho-D-glycerate | cytosol | 5.4.2.12 | AAK04434_1 or AAK05047_1 or AAK05812_1 or AAK05918_1 or AAK05974_1 | -
Phosphoglycerate kinase | 3-Phospho-D-glycerate + ATP <=> 3-Phospho-D-glyceroyl phosphate + ADP | cytosol | 2.7.2.3 | AAK04343_1 | -
Glyceraldehyde-3-phosphate dehydrogenase | Glyceraldehyde 3-phosphate + Nicotinamide adenine dinucleotide + Phosphate <=> 3-Phospho-D-glyceroyl phosphate + H+ + Nicotinamide adenine dinucleotide - reduced | cytosol | 1.2.1.59 | AAK06344_1 | -
Fructose-bisphosphate aldolase | D-Fructose 1,6-bisphosphate <=> Dihydroxyacetone phosphate + Glyceraldehyde 3-phosphate | cytosol | 4.1.2.13 | AAK06007_1 | -
Triose-phosphate isomerase | Dihydroxyacetone phosphate <=> Glyceraldehyde 3-phosphate | cytosol | 5.3.1.1 | AAK05232_1 | -
Fructose-bisphosphatase | D-Fructose 1,6-bisphosphate + H2O => D-Fructose 6-phosphate + Phosphate | cytosol | 3.1.3.11 | AAK04355_1 | -
Phosphofructokinase | ATP + D-Fructose 6-phosphate => ADP + D-Fructose 1,6-bisphosphate + H+ | cytosol | 2.7.1.11 | AAK05431_1 | -
Glucose-6-phosphate isomerase | D-Glucose 6-phosphate <=> D-Fructose 6-phosphate | cytosol | 5.3.1.9 | AAK06266_1 | -
Glucose-6-phosphate phosphatase | D-Glucose 6-phosphate + H2O => D-Glucose + Phosphate | cytosol | 3.1.3.9 | AAK04169_1 | -
Hexokinase (D-glucose:ATP) | ATP + D-Glucose => ADP + D-Glucose 6-phosphate + H+ | cytosol | 2.7.1.2 | AAK06121_1 | -
Glycogen phosphorylase | Glycogen + Phosphate => D-Glucose 1-phosphate | cytosol | - | AAK04798_1 | -
Glucose-1-phosphate adenylyltransferase | ATP + D-Glucose 1-phosphate + H+ => ADPglucose + Diphosphate | cytosol | 2.7.7.27 | AAK04795_1 or AAK04796_1 or AAK05437_1 | -
Glycogen synthase (ADPGlc) | ADPglucose => ADP + Glycogen + H+ | cytosol | 2.4.1.21 | AAK04797_1 or AAK05020_1 | -

Genes: AAK05647_1, AAK04374_1, AAK04742_1, AAK06007_1, AAK04355_1, AAK04169_1, AAK06344_1, AAK04157_1, AAK04798_1, AAK04797_1, AAK05020_1, AAK04795_1, AAK04796_1, AAK05437_1, AAK06121_1, AAK05226_1, AAK05429_1, AAK04158_1, AAK04159_1, AAK04160_1, AAK05431_1, AAK06266_1, AAK04343_1, AAK04434_1, AAK05047_1, AAK05812_1, AAK05918_1, AAK05974_1, AAK05430_1, AAK05232_1